E_coli_K12_iJO1366 (ankueken/SCC): Nucleotide Salvage Pathway (part 2 of 2)
Organism: an organism or community that the file does not name
434 reactions and 78 genes.

- ATP [cytosol] + Guanosine [cytosol] + Enzyme_GPR_864 → Enzyme_GPR_864_complex. guanosine kinase_k1 (EC 2.7.1.73), encoded by b0477.
- Enzyme_GPR_864_complex → ATP [cytosol] + Guanosine [cytosol] + Enzyme_GPR_864. guanosine kinase_k1 (EC 2.7.1.73), encoded by b0477.
- ATP [cytosol] + Inosine [cytosol] + Enzyme_GPR_864 → Enzyme_GPR_864_complex. insosine kinase_k1 (EC 2.7.1.73), encoded by b0477.
- Enzyme_GPR_864_complex → ADP [cytosol] + GMP [cytosol] + H+ [cytosol] + Enzyme_GPR_864. guanosine kinase_k2 (EC 2.7.1.73), encoded by b0477.
- Enzyme_GPR_864_complex → ATP [cytosol] + Inosine [cytosol] + Enzyme_GPR_864. insosine kinase_k1 (EC 2.7.1.73), encoded by b0477.
- Enzyme_GPR_864_complex → ADP [cytosol] + H+ [cytosol] + IMP [cytosol] + Enzyme_GPR_864. insosine kinase_k2 (EC 2.7.1.73), encoded by b0477.
- Enzyme_GPR_204_complex → Deoxyguanosine [cytosol] + Phosphate [cytosol] + Enzyme_GPR_204. 5'-nucleotidase (dGMP)_k2 (EC 3.1.3.5), encoded by b2291 or b2744.
- Enzyme_GPR_862_complex → ADP [cytosol] + dADP [cytosol] + Enzyme_GPR_862. deoxyadenylate kinase_k2 (EC 2.7.4.11), encoded by b0474.
- H2O [cytosol] + ITP [cytosol] + Enzyme_GPR_328 → Enzyme_GPR_328_complex. nucleoside-triphosphatase (ITP)_k1 (EC 3.6.1.15), encoded by b4161 or b4394.
- Enzyme_GPR_328_complex → H2O [cytosol] + ITP [cytosol] + Enzyme_GPR_328. nucleoside-triphosphatase (ITP)_k1 (EC 3.6.1.15), encoded by b4161 or b4394.
- H2O [cytosol] + ITP [cytosol] + Enzyme_GPR_1155 → Enzyme_GPR_1155_complex. Nucleoside triphosphate pyrophosphorylase (itp)_k1 (EC 3.6.1.19), encoded by b2954.
- Enzyme_GPR_1155_complex → dITP [cytosol] + H2O [cytosol] + Enzyme_GPR_1155. Nucleoside triphosphate pyrophosphorylase (ditp)_k1 (EC 3.6.1.19), encoded by b2954.
- dITP [cytosol] + H2O [cytosol] + Enzyme_GPR_1155 → Enzyme_GPR_1155_complex. Nucleoside triphosphate pyrophosphorylase (ditp)_k1 (EC 3.6.1.19), encoded by b2954.
- Enzyme_GPR_1155_complex → dIMP [cytosol] + H+ [cytosol] + Diphosphate [cytosol] + Enzyme_GPR_1155. Nucleoside triphosphate pyrophosphorylase (ditp)_k2 (EC 3.6.1.19), encoded by b2954.
- H2O [cytosol] + XTP [cytosol] + Enzyme_GPR_1155 → Enzyme_GPR_1155_complex. Nucleoside triphosphate pyrophosphorylase (xtp)_k1 (EC 3.6.1.19), encoded by b2954.
- Enzyme_GPR_1155_complex → H2O [cytosol] + XTP [cytosol] + Enzyme_GPR_1155. Nucleoside triphosphate pyrophosphorylase (xtp)_k1 (EC 3.6.1.19), encoded by b2954.
- Enzyme_GPR_1155_complex → H+ [cytosol] + Diphosphate [cytosol] + Xanthosine 5'-phosphate [cytosol] + Enzyme_GPR_1155. Nucleoside triphosphate pyrophosphorylase (xtp)_k2 (EC 3.6.1.19), encoded by b2954.
- Enzyme_GPR_1155_complex → H2O [cytosol] + ITP [cytosol] + Enzyme_GPR_1155. Nucleoside triphosphate pyrophosphorylase (itp)_k1 (EC 3.6.1.19), encoded by b2954.
- Enzyme_GPR_1155_complex → H+ [cytosol] + IMP [cytosol] + Diphosphate [cytosol] + Enzyme_GPR_1155. Nucleoside triphosphate pyrophosphorylase (itp)_k2 (EC 3.6.1.19), encoded by b2954.
- Enzyme_GPR_328_complex → H+ [cytosol] + IDP [cytosol] + Phosphate [cytosol] + Enzyme_GPR_328. nucleoside-triphosphatase (ITP)_k2 (EC 3.6.1.15), encoded by b4161 or b4394.
- Enzyme_GPR_1367_complex → dITP [cytosol] + Ammonium [cytosol] + Enzyme_GPR_1367. dATP amine hydrolysis (spontaneous)_k2, spontaneous (no gene).
- Enzyme_GPR_1367_complex → GTP [cytosol] + H+ [cytosol] + H2O [cytosol] + Enzyme_GPR_1367. GTP amine hydrolysis (spontaneous)_k1, spontaneous (no gene).
- Enzyme_GPR_1367_complex → Ammonium [cytosol] + XTP [cytosol] + Enzyme_GPR_1367. GTP amine hydrolysis (spontaneous)_k2, spontaneous (no gene).
- dCTP [cytosol] + H+ [cytosol] + H2O [cytosol] + Enzyme_GPR_1044 → Enzyme_GPR_1044_complex. dCTP deaminase_k1 (EC 3.5.4.13), encoded by b2065.
- Enzyme_GPR_1044_complex → dCTP [cytosol] + H+ [cytosol] + H2O [cytosol] + Enzyme_GPR_1044. dCTP deaminase_k1 (EC 3.5.4.13), encoded by b2065.
- dCTP [cytosol] + H2O [cytosol] + Enzyme_GPR_245 → Enzyme_GPR_245_complex. Nucleoside triphosphate pyrophosphorylase (dctp)_k1 (EC 3.6.1.12, 3.6.1.65, 3.6.1.9), encoded by b2781 or b2251 or b1759.
- Enzyme_GPR_245_complex → dCTP [cytosol] + H2O [cytosol] + Enzyme_GPR_245. Nucleoside triphosphate pyrophosphorylase (dctp)_k1 (EC 3.6.1.12, 3.6.1.65, 3.6.1.9), encoded by b2781 or b2251 or b1759.
- Enzyme_GPR_245_complex → dCMP [cytosol] + H+ [cytosol] + Diphosphate [cytosol] + Enzyme_GPR_245. Nucleoside triphosphate pyrophosphorylase (dctp)_k2 (EC 3.6.1.12, 3.6.1.65, 3.6.1.9), encoded by b2781 or b2251 or b1759.
- ATP [cytosol] + dCMP [cytosol] + Enzyme_GPR_918 → Enzyme_GPR_918_complex. cytidylate kinase (dCMP)_k1 (EC 2.7.4.14), encoded by b0910.
- Enzyme_GPR_918_complex → ATP [cytosol] + CMP [cytosol] + Enzyme_GPR_918. cytidylate kinase (CMP)_k1 (EC 2.7.4.14), encoded by b0910.
- ATP [cytosol] + CMP [cytosol] + Enzyme_GPR_918 → Enzyme_GPR_918_complex. cytidylate kinase (CMP)_k1 (EC 2.7.4.14), encoded by b0910.
- Enzyme_GPR_918_complex → ADP [cytosol] + CDP [cytosol] + Enzyme_GPR_918. cytidylate kinase (CMP)_k2 (EC 2.7.4.14), encoded by b0910.
- ADP [cytosol] + CDP [cytosol] + Enzyme_GPR_918 → Enzyme_GPR_918_complex. cytidylate kinase (CMP)_k2 (EC 2.7.4.14), encoded by b0910.
- Enzyme_GPR_918_complex → ATP [cytosol] + dCMP [cytosol] + Enzyme_GPR_918. cytidylate kinase (dCMP)_k1 (EC 2.7.4.14), encoded by b0910.
- ADP [cytosol] + dCDP [cytosol] + Enzyme_GPR_918 → Enzyme_GPR_918_complex. cytidylate kinase (dCMP)_k2 (EC 2.7.4.14), encoded by b0910.
- Enzyme_GPR_918_complex → ADP [cytosol] + dCDP [cytosol] + Enzyme_GPR_918. cytidylate kinase (dCMP)_k2 (EC 2.7.4.14), encoded by b0910.
- dCMP [cytosol] + H2O [cytosol] + Enzyme_GPR_239 → Enzyme_GPR_239_complex. 5'-nucleotidase (dCMP)_k1 (EC 3.1.3.5), encoded by b2744 or b2291.
- Enzyme_GPR_239_complex → dCMP [cytosol] + H2O [cytosol] + Enzyme_GPR_239. 5'-nucleotidase (dCMP)_k1 (EC 3.1.3.5), encoded by b2744 or b2291.
- Enzyme_GPR_239_complex → Deoxycytidine [cytosol] + Phosphate [cytosol] + Enzyme_GPR_239. 5'-nucleotidase (dCMP)_k2 (EC 3.1.3.5), encoded by b2744 or b2291.
- ATP [cytosol] + CDP [cytosol] + Enzyme_GPR_221 → Enzyme_GPR_221_complex. nucleoside-diphosphate kinase (ATP:CDP)_k1 (EC 2.7.4.6), encoded by b2518 or b0474.
- Enzyme_GPR_221_complex → ATP [cytosol] + CDP [cytosol] + Enzyme_GPR_221. nucleoside-diphosphate kinase (ATP:CDP)_k1 (EC 2.7.4.6), encoded by b2518 or b0474.
- ADP [cytosol] + CTP [cytosol] + Enzyme_GPR_221 → Enzyme_GPR_221_complex. nucleoside-diphosphate kinase (ATP:CDP)_k2 (EC 2.7.4.6), encoded by b2518 or b0474.
- Enzyme_GPR_221_complex → ADP [cytosol] + CTP [cytosol] + Enzyme_GPR_221. nucleoside-diphosphate kinase (ATP:CDP)_k2 (EC 2.7.4.6), encoded by b2518 or b0474.
- ATP [cytosol] + dUDP [cytosol] + Enzyme_GPR_221 → Enzyme_GPR_221_complex. nucleoside-diphosphate kinase (ATP:dUDP)_k1 (EC 2.7.4.6), encoded by b2518 or b0474.
- Enzyme_GPR_221_complex → ATP [cytosol] + dUDP [cytosol] + Enzyme_GPR_221. nucleoside-diphosphate kinase (ATP:dUDP)_k1 (EC 2.7.4.6), encoded by b2518 or b0474.
- ADP [cytosol] + dUTP [cytosol] + Enzyme_GPR_221 → Enzyme_GPR_221_complex. nucleoside-diphosphate kinase (ATP:dUDP)_k2 (EC 2.7.4.6), encoded by b2518 or b0474.
- Enzyme_GPR_221_complex → ADP [cytosol] + dUTP [cytosol] + Enzyme_GPR_221. nucleoside-diphosphate kinase (ATP:dUDP)_k2 (EC 2.7.4.6), encoded by b2518 or b0474.
- dUTP [cytosol] + H2O [cytosol] + Enzyme_GPR_291 → Enzyme_GPR_291_complex. dUTP diphosphatase_k1 (EC 3.6.1.23), encoded by b3640 or b2251.
- Enzyme_GPR_291_complex → dUTP [cytosol] + H2O [cytosol] + Enzyme_GPR_291. dUTP diphosphatase_k1 (EC 3.6.1.23), encoded by b3640 or b2251.
- Enzyme_GPR_291_complex → dUMP [cytosol] + H+ [cytosol] + Diphosphate [cytosol] + Enzyme_GPR_291. dUTP diphosphatase_k2 (EC 3.6.1.23), encoded by b3640 or b2251.
- dUMP [cytosol] + 5,10-Methylenetetrahydrofolate [cytosol] + Enzyme_GPR_1132 → Enzyme_GPR_1132_complex. thymidylate synthase_k1 (EC 2.1.1.45), encoded by b2827.
- Enzyme_GPR_1132_complex → dUMP [cytosol] + 5,10-Methylenetetrahydrofolate [cytosol] + Enzyme_GPR_1132. thymidylate synthase_k1 (EC 2.1.1.45), encoded by b2827.
- Enzyme_GPR_1132_complex → 7,8-Dihydrofolate [cytosol] + dTMP [cytosol] + Enzyme_GPR_1132. thymidylate synthase_k2 (EC 2.1.1.45), encoded by b2827.
- CTP [cytosol] + H2O [cytosol] + Enzyme_GPR_1337 → Enzyme_GPR_1337_complex. nucleoside-triphosphatase (CTP)_k1 (EC 3.6.1.15), encoded by b4161.
- Enzyme_GPR_1337_complex → GTP [cytosol] + H2O [cytosol] + Enzyme_GPR_1337. nucleoside-triphosphatase (GTP)_k1 (EC 3.6.1.15), encoded by b4161.
- GTP [cytosol] + H2O [cytosol] + Enzyme_GPR_1337 → Enzyme_GPR_1337_complex. nucleoside-triphosphatase (GTP)_k1 (EC 3.6.1.15), encoded by b4161.
- Enzyme_GPR_1337_complex → GDP [cytosol] + H+ [cytosol] + Phosphate [cytosol] + Enzyme_GPR_1337. nucleoside-triphosphatase (GTP)_k2 (EC 3.6.1.15), encoded by b4161.
- Enzyme_GPR_1337_complex → CTP [cytosol] + H2O [cytosol] + Enzyme_GPR_1337. nucleoside-triphosphatase (CTP)_k1 (EC 3.6.1.15), encoded by b4161.
- CTP [cytosol] + H2O [cytosol] + Enzyme_GPR_173 → Enzyme_GPR_173_complex. Nucleoside triphosphate pyrophosphorylase (ctp)_k1 (EC 3.6.1.65, 3.6.1.8, 3.6.1.9), encoded by b1759 or b2781.
- Enzyme_GPR_173_complex → CTP [cytosol] + H2O [cytosol] + Enzyme_GPR_173. Nucleoside triphosphate pyrophosphorylase (ctp)_k1 (EC 3.6.1.65, 3.6.1.8, 3.6.1.9), encoded by b1759 or b2781.
- CTP [cytosol] + 2 Flavodoxin reduced [cytosol] + 2 H+ [cytosol] + Enzyme_GPR_9 → Enzyme_GPR_9_complex. ribonucleoside-triphosphate reductase (CTP) (flavodoxin)_k1, encoded by (b0684 and b3924 and b4238 and b4237) or (b2895 and b3924 and b4238 and b4237) or (b0684 and b4238) or (b2895 and b4238).
- Enzyme_GPR_9_complex → ATP [cytosol] + 2 Flavodoxin reduced [cytosol] + 2 H+ [cytosol] + Enzyme_GPR_9. ribonucleoside-triphosphate reductase (ATP) (flavodoxin)_k1, encoded by (b0684 and b3924 and b4238 and b4237) or (b2895 and b3924 and b4238 and b4237) or (b0684 and b4238) or (b2895 and b4238).
- ATP [cytosol] + 2 Flavodoxin reduced [cytosol] + 2 H+ [cytosol] + Enzyme_GPR_9 → Enzyme_GPR_9_complex. ribonucleoside-triphosphate reductase (ATP) (flavodoxin)_k1, encoded by (b0684 and b3924 and b4238 and b4237) or (b2895 and b3924 and b4238 and b4237) or (b0684 and b4238) or (b2895 and b4238).
- Enzyme_GPR_9_complex → dATP [cytosol] + 2 flavodoxin semi oxidized [cytosol] + H2O [cytosol] + Enzyme_GPR_9. ribonucleoside-triphosphate reductase (ATP) (flavodoxin)_k2, encoded by (b0684 and b3924 and b4238 and b4237) or (b2895 and b3924 and b4238 and b4237) or (b0684 and b4238) or (b2895 and b4238).
- 2 Flavodoxin reduced [cytosol] + GTP [cytosol] + 2 H+ [cytosol] + Enzyme_GPR_9 → Enzyme_GPR_9_complex. ribonucleoside-triphosphate reductase (GTP) (flavodoxin)_k1, encoded by (b0684 and b3924 and b4238 and b4237) or (b2895 and b3924 and b4238 and b4237) or (b0684 and b4238) or (b2895 and b4238).
- Enzyme_GPR_9_complex → 2 Flavodoxin reduced [cytosol] + GTP [cytosol] + 2 H+ [cytosol] + Enzyme_GPR_9. ribonucleoside-triphosphate reductase (GTP) (flavodoxin)_k1, encoded by (b0684 and b3924 and b4238 and b4237) or (b2895 and b3924 and b4238 and b4237) or (b0684 and b4238) or (b2895 and b4238).
- 2 Flavodoxin reduced [cytosol] + 2 H+ [cytosol] + UTP [cytosol] + Enzyme_GPR_9 → Enzyme_GPR_9_complex. ribonucleoside-triphosphate reductase (UTP) (flavodoxin)_k1, encoded by (b0684 and b3924 and b4238 and b4237) or (b2895 and b3924 and b4238 and b4237) or (b0684 and b4238) or (b2895 and b4238).
- Enzyme_GPR_9_complex → dGTP [cytosol] + 2 flavodoxin semi oxidized [cytosol] + H2O [cytosol] + Enzyme_GPR_9. ribonucleoside-triphosphate reductase (GTP) (flavodoxin)_k2, encoded by (b0684 and b3924 and b4238 and b4237) or (b2895 and b3924 and b4238 and b4237) or (b0684 and b4238) or (b2895 and b4238).
- dGTP [cytosol] + H2O [cytosol] + Enzyme_GPR_64 → Enzyme_GPR_64_complex. Nucleoside triphosphate pyrophosphorylase (dgtp)_k1 (EC 3.6.1.-, 3.6.1.19, 3.6.1.9), encoded by b0099 or b2781.
- Enzyme_GPR_64_complex → dGTP [cytosol] + H2O [cytosol] + Enzyme_GPR_64. Nucleoside triphosphate pyrophosphorylase (dgtp)_k1 (EC 3.6.1.-, 3.6.1.19, 3.6.1.9), encoded by b0099 or b2781.
- GTP [cytosol] + H2O [cytosol] + Enzyme_GPR_64 → Enzyme_GPR_64_complex. Nucleoside triphosphate pyrophosphorylase (gtp)_k1 (EC 3.6.1.-, 3.6.1.8, 3.6.1.9), encoded by b0099 or b2781.
- Enzyme_GPR_64_complex → dGMP [cytosol] + H+ [cytosol] + Diphosphate [cytosol] + Enzyme_GPR_64. Nucleoside triphosphate pyrophosphorylase (dgtp)_k2 (EC 3.6.1.-, 3.6.1.19, 3.6.1.9), encoded by b0099 or b2781.
- Enzyme_GPR_64_complex → GTP [cytosol] + H2O [cytosol] + Enzyme_GPR_64. Nucleoside triphosphate pyrophosphorylase (gtp)_k1 (EC 3.6.1.-, 3.6.1.8, 3.6.1.9), encoded by b0099 or b2781.
- Enzyme_GPR_64_complex → GMP [cytosol] + H+ [cytosol] + Diphosphate [cytosol] + Enzyme_GPR_64. Nucleoside triphosphate pyrophosphorylase (gtp)_k2 (EC 3.6.1.-, 3.6.1.8, 3.6.1.9), encoded by b0099 or b2781.
- dGTP [cytosol] + H2O [cytosol] + Enzyme_GPR_810 → Enzyme_GPR_810_complex. Nucleoside triphosphate tripolyhydrolase_k1 (EC 3.1.5.1), encoded by b0160.
- Enzyme_GPR_810_complex → dGTP [cytosol] + H2O [cytosol] + Enzyme_GPR_810. Nucleoside triphosphate tripolyhydrolase_k1 (EC 3.1.5.1), encoded by b0160.
- GTP [cytosol] + H2O [cytosol] + Enzyme_GPR_810 → Enzyme_GPR_810_complex. Nucleoside triphosphate tripolyhydrolase_k1 (EC 3.1.5.1), encoded by b0160.
- Enzyme_GPR_810_complex → Deoxyguanosine [cytosol] + Inorganic triphosphate [cytosol] + Enzyme_GPR_810. Nucleoside triphosphate tripolyhydrolase_k2 (EC 3.1.5.1), encoded by b0160.
- Enzyme_GPR_810_complex → GTP [cytosol] + H2O [cytosol] + Enzyme_GPR_810. Nucleoside triphosphate tripolyhydrolase_k1 (EC 3.1.5.1), encoded by b0160.
- Enzyme_GPR_810_complex → Guanosine [cytosol] + Inorganic triphosphate [cytosol] + Enzyme_GPR_810. Nucleoside triphosphate tripolyhydrolase_k2 (EC 3.1.5.1), encoded by b0160.
- Enzyme_GPR_9_complex → CTP [cytosol] + 2 Flavodoxin reduced [cytosol] + 2 H+ [cytosol] + Enzyme_GPR_9. ribonucleoside-triphosphate reductase (CTP) (flavodoxin)_k1, encoded by (b0684 and b3924 and b4238 and b4237) or (b2895 and b3924 and b4238 and b4237) or (b0684 and b4238) or (b2895 and b4238).
- Enzyme_GPR_9_complex → dCTP [cytosol] + 2 flavodoxin semi oxidized [cytosol] + H2O [cytosol] + Enzyme_GPR_9. ribonucleoside-triphosphate reductase (CTP) (flavodoxin)_k2, encoded by (b0684 and b3924 and b4238 and b4237) or (b2895 and b3924 and b4238 and b4237) or (b0684 and b4238) or (b2895 and b4238).
- Enzyme_GPR_9_complex → 2 Flavodoxin reduced [cytosol] + 2 H+ [cytosol] + UTP [cytosol] + Enzyme_GPR_9. ribonucleoside-triphosphate reductase (UTP) (flavodoxin)_k1, encoded by (b0684 and b3924 and b4238 and b4237) or (b2895 and b3924 and b4238 and b4237) or (b0684 and b4238) or (b2895 and b4238).
- H2O [cytosol] + UTP [cytosol] + Enzyme_GPR_1125 → Enzyme_GPR_1125_complex. Nucleoside triphosphate pyrophosphorylase (utp)_k1 (EC 3.6.1.8, 3.6.1.9), encoded by b2781.
- Enzyme_GPR_1125_complex → ATP [cytosol] + H2O [cytosol] + Enzyme_GPR_1125. Nucleoside triphosphate pyrophosphorylase (atp)_k1 (EC 3.6.1.8, 3.6.1.9), encoded by b2781.
- ATP [cytosol] + H2O [cytosol] + Enzyme_GPR_1125 → Enzyme_GPR_1125_complex. Nucleoside triphosphate pyrophosphorylase (atp)_k1 (EC 3.6.1.8, 3.6.1.9), encoded by b2781.
- Enzyme_GPR_1125_complex → AMP [cytosol] + H+ [cytosol] + Diphosphate [cytosol] + Enzyme_GPR_1125. Nucleoside triphosphate pyrophosphorylase (atp)_k2 (EC 3.6.1.8, 3.6.1.9), encoded by b2781.
- Enzyme_GPR_1125_complex → H2O [cytosol] + UTP [cytosol] + Enzyme_GPR_1125. Nucleoside triphosphate pyrophosphorylase (utp)_k1 (EC 3.6.1.8, 3.6.1.9), encoded by b2781.
- Enzyme_GPR_1125_complex → H+ [cytosol] + Diphosphate [cytosol] + UMP [cytosol] + Enzyme_GPR_1125. Nucleoside triphosphate pyrophosphorylase (utp)_k2 (EC 3.6.1.8, 3.6.1.9), encoded by b2781.
- Enzyme_GPR_9_complex → dUTP [cytosol] + 2 flavodoxin semi oxidized [cytosol] + H2O [cytosol] + Enzyme_GPR_9. ribonucleoside-triphosphate reductase (UTP) (flavodoxin)_k2, encoded by (b0684 and b3924 and b4238 and b4237) or (b2895 and b3924 and b4238 and b4237) or (b0684 and b4238) or (b2895 and b4238).
- Enzyme_GPR_173_complex → CMP [cytosol] + H+ [cytosol] + Diphosphate [cytosol] + Enzyme_GPR_173. Nucleoside triphosphate pyrophosphorylase (ctp)_k2 (EC 3.6.1.65, 3.6.1.8, 3.6.1.9), encoded by b1759 or b2781.
- Enzyme_GPR_1337_complex → CDP [cytosol] + H+ [cytosol] + Phosphate [cytosol] + Enzyme_GPR_1337. nucleoside-triphosphatase (CTP)_k2 (EC 3.6.1.15), encoded by b4161.
- CDP [cytosol] + Reduced thioredoxin [cytosol] + Enzyme_GPR_3 → Enzyme_GPR_3_complex. ribonucleoside-diphosphate reductase (CDP)_k1 (EC 1.17.4.1), encoded by ((b2234 and b2235) and b3781) or ((b2234 and b2235) and b2582).
- Enzyme_GPR_3_complex → GDP [cytosol] + Reduced thioredoxin [cytosol] + Enzyme_GPR_3. ribonucleoside-diphosphate reductase (GDP)_k1 (EC 1.17.4.1), encoded by ((b2234 and b2235) and b3781) or ((b2234 and b2235) and b2582).
- GDP [cytosol] + Reduced thioredoxin [cytosol] + Enzyme_GPR_3 → Enzyme_GPR_3_complex. ribonucleoside-diphosphate reductase (GDP)_k1 (EC 1.17.4.1), encoded by ((b2234 and b2235) and b3781) or ((b2234 and b2235) and b2582).
- Enzyme_GPR_3_complex → dGDP [cytosol] + H2O [cytosol] + Oxidized thioredoxin [cytosol] + Enzyme_GPR_3. ribonucleoside-diphosphate reductase (GDP)_k2 (EC 1.17.4.1), encoded by ((b2234 and b2235) and b3781) or ((b2234 and b2235) and b2582).
- Reduced thioredoxin [cytosol] + UDP [cytosol] + Enzyme_GPR_3 → Enzyme_GPR_3_complex. ribonucleoside-diphosphate reductase (UDP)_k1 (EC 1.17.4.1), encoded by ((b2234 and b2235) and b3781) or ((b2234 and b2235) and b2582).
- Enzyme_GPR_3_complex → CDP [cytosol] + Reduced thioredoxin [cytosol] + Enzyme_GPR_3. ribonucleoside-diphosphate reductase (CDP)_k1 (EC 1.17.4.1), encoded by ((b2234 and b2235) and b3781) or ((b2234 and b2235) and b2582).
- CDP [cytosol] + glutaredoxin (reduced) [cytosol] + Enzyme_GPR_16 → Enzyme_GPR_16_complex. ribonucleoside-diphosphate reductase (CDP) (glutaredoxin)_k1, encoded by (b0849 and (b2675 and b2676)) or (b3610 and (b2675 and b2676)) or (b1654 and (b2675 and b2676)) or (b1064 and (b2675 and b2676)).
- Enzyme_GPR_16_complex → CDP [cytosol] + glutaredoxin (reduced) [cytosol] + Enzyme_GPR_16. ribonucleoside-diphosphate reductase (CDP) (glutaredoxin)_k1, encoded by (b0849 and (b2675 and b2676)) or (b3610 and (b2675 and b2676)) or (b1654 and (b2675 and b2676)) or (b1064 and (b2675 and b2676)).
- ADP [cytosol] + glutaredoxin (reduced) [cytosol] + Enzyme_GPR_24 → Enzyme_GPR_24_complex. ribonucleoside-diphosphate reductase (ADP) (glutaredoxin)_k1, encoded by (b1064 and (b2675 and b2676)) or (b3610 and (b2675 and b2676)) or (b1654 and (b2675 and b2676)) or (b0849 and (b2675 and b2676)).
- Enzyme_GPR_24_complex → ADP [cytosol] + glutaredoxin (reduced) [cytosol] + Enzyme_GPR_24. ribonucleoside-diphosphate reductase (ADP) (glutaredoxin)_k1, encoded by (b1064 and (b2675 and b2676)) or (b3610 and (b2675 and b2676)) or (b1654 and (b2675 and b2676)) or (b0849 and (b2675 and b2676)).
- GDP [cytosol] + glutaredoxin (reduced) [cytosol] + Enzyme_GPR_15 → Enzyme_GPR_15_complex. ribonucleoside-diphosphate reductase (GDP) (glutaredoxin)_k1, encoded by (b0849 and (b2675 and b2676)) or (b3610 and (b2675 and b2676)) or (b1064 and (b2675 and b2676)) or (b1654 and (b2675 and b2676)).
- Enzyme_GPR_15_complex → GDP [cytosol] + glutaredoxin (reduced) [cytosol] + Enzyme_GPR_15. ribonucleoside-diphosphate reductase (GDP) (glutaredoxin)_k1, encoded by (b0849 and (b2675 and b2676)) or (b3610 and (b2675 and b2676)) or (b1064 and (b2675 and b2676)) or (b1654 and (b2675 and b2676)).
- glutaredoxin (reduced) [cytosol] + UDP [cytosol] + Enzyme_GPR_14 → Enzyme_GPR_14_complex. ribonucleoside-diphosphate reductase (UDP) (glutaredoxin)_k1, encoded by (b0849 and (b2675 and b2676)) or (b1064 and (b2675 and b2676)) or (b3610 and (b2675 and b2676)) or (b1654 and (b2675 and b2676)).
- Enzyme_GPR_14_complex → glutaredoxin (reduced) [cytosol] + UDP [cytosol] + Enzyme_GPR_14. ribonucleoside-diphosphate reductase (UDP) (glutaredoxin)_k1, encoded by (b0849 and (b2675 and b2676)) or (b1064 and (b2675 and b2676)) or (b3610 and (b2675 and b2676)) or (b1654 and (b2675 and b2676)).
- Enzyme_GPR_14_complex → dUDP [cytosol] + glutaredoxin (oxidized) [cytosol] + H2O [cytosol] + Enzyme_GPR_14. ribonucleoside-diphosphate reductase (UDP) (glutaredoxin)_k2, encoded by (b0849 and (b2675 and b2676)) or (b1064 and (b2675 and b2676)) or (b3610 and (b2675 and b2676)) or (b1654 and (b2675 and b2676)).
- Enzyme_GPR_15_complex → dGDP [cytosol] + glutaredoxin (oxidized) [cytosol] + H2O [cytosol] + Enzyme_GPR_15. ribonucleoside-diphosphate reductase (GDP) (glutaredoxin)_k2, encoded by (b0849 and (b2675 and b2676)) or (b3610 and (b2675 and b2676)) or (b1064 and (b2675 and b2676)) or (b1654 and (b2675 and b2676)).
- Enzyme_GPR_24_complex → dADP [cytosol] + glutaredoxin (oxidized) [cytosol] + H2O [cytosol] + Enzyme_GPR_24. ribonucleoside-diphosphate reductase (ADP) (glutaredoxin)_k2, encoded by (b1064 and (b2675 and b2676)) or (b3610 and (b2675 and b2676)) or (b1654 and (b2675 and b2676)) or (b0849 and (b2675 and b2676)).
- Enzyme_GPR_16_complex → dCDP [cytosol] + glutaredoxin (oxidized) [cytosol] + H2O [cytosol] + Enzyme_GPR_16. ribonucleoside-diphosphate reductase (CDP) (glutaredoxin)_k2, encoded by (b0849 and (b2675 and b2676)) or (b3610 and (b2675 and b2676)) or (b1654 and (b2675 and b2676)) or (b1064 and (b2675 and b2676)).
- ADP [cytosol] + Reduced thioredoxin [cytosol] + Enzyme_GPR_2 → Enzyme_GPR_2_complex. ribonucleoside-diphosphate reductase (ADP)_k1 (EC 1.17.4.1), encoded by ((b2234 and b2235) and b2582) or ((b2234 and b2235) and b3781).
- Enzyme_GPR_2_complex → ADP [cytosol] + Reduced thioredoxin [cytosol] + Enzyme_GPR_2. ribonucleoside-diphosphate reductase (ADP)_k1 (EC 1.17.4.1), encoded by ((b2234 and b2235) and b2582) or ((b2234 and b2235) and b3781).
- Enzyme_GPR_2_complex → dADP [cytosol] + H2O [cytosol] + Oxidized thioredoxin [cytosol] + Enzyme_GPR_2. ribonucleoside-diphosphate reductase (ADP)_k2 (EC 1.17.4.1), encoded by ((b2234 and b2235) and b2582) or ((b2234 and b2235) and b3781).
- Enzyme_GPR_3_complex → dCDP [cytosol] + H2O [cytosol] + Oxidized thioredoxin [cytosol] + Enzyme_GPR_3. ribonucleoside-diphosphate reductase (CDP)_k2 (EC 1.17.4.1), encoded by ((b2234 and b2235) and b3781) or ((b2234 and b2235) and b2582).
- Enzyme_GPR_3_complex → Reduced thioredoxin [cytosol] + UDP [cytosol] + Enzyme_GPR_3. ribonucleoside-diphosphate reductase (UDP)_k1 (EC 1.17.4.1), encoded by ((b2234 and b2235) and b3781) or ((b2234 and b2235) and b2582).
- Enzyme_GPR_3_complex → dUDP [cytosol] + H2O [cytosol] + Oxidized thioredoxin [cytosol] + Enzyme_GPR_3. ribonucleoside-diphosphate reductase (UDP)_k2 (EC 1.17.4.1), encoded by ((b2234 and b2235) and b3781) or ((b2234 and b2235) and b2582).
- Enzyme_GPR_1044_complex → dUTP [cytosol] + Ammonium [cytosol] + Enzyme_GPR_1044. dCTP deaminase_k2 (EC 3.5.4.13), encoded by b2065.
- dTTP [cytosol] + H2O [cytosol] + Enzyme_GPR_246 → Enzyme_GPR_246_complex. Nucleoside triphosphate pyrophosphorylase (dttp)_k1 (EC 3.6.1.19, 3.6.1.9), encoded by b2781 or b2251.
- Enzyme_GPR_246_complex → dTTP [cytosol] + H2O [cytosol] + Enzyme_GPR_246. Nucleoside triphosphate pyrophosphorylase (dttp)_k1 (EC 3.6.1.19, 3.6.1.9), encoded by b2781 or b2251.
- Enzyme_GPR_246_complex → dTMP [cytosol] + H+ [cytosol] + Diphosphate [cytosol] + Enzyme_GPR_246. Nucleoside triphosphate pyrophosphorylase (dttp)_k2 (EC 3.6.1.19, 3.6.1.9), encoded by b2781 or b2251.
- Enzyme_GPR_203_complex → Phosphate [cytosol] + Thymidine [cytosol] + Enzyme_GPR_203. 5'-nucleotidase (dTMP)_k2 (EC 3.1.3.5), encoded by b2291 or b2744 or b4374.
- Enzyme_GPR_963_complex → ATP [cytosol] + Thymidine [cytosol] + Enzyme_GPR_963. thymidine kinase (ATP:thymidine)_k1 (EC 2.7.1.21), encoded by b1238.
- Enzyme_GPR_963_complex → ADP [cytosol] + dTMP [cytosol] + H+ [cytosol] + Enzyme_GPR_963. thymidine kinase (ATP:thymidine)_k2 (EC 2.7.1.21), encoded by b1238.
- Enzyme_GPR_252_complex → H2O [cytosol] + NAD+ [cytosol] + Xanthine [cytosol] + Enzyme_GPR_252. xanthine dehydrogenase_k1 (EC 1.1.1.204), encoded by b2866 and b2867 and b2868.
- Enzyme_GPR_252_complex → H+ [cytosol] + NADH [cytosol] + Urate [cytosol] + Enzyme_GPR_252. xanthine dehydrogenase_k2 (EC 1.1.1.204), encoded by b2866 and b2867 and b2868.
- Enzyme_GPR_780_complex → H2O [cytosol] + Xanthosine [cytosol] + Enzyme_GPR_780. Xanthosine hydrolase_k1 (EC 3.2.2.8), encoded by b0030.
- Enzyme_GPR_780_complex → D-Ribose [cytosol] + Xanthine [cytosol] + Enzyme_GPR_780. Xanthosine hydrolase_k2 (EC 3.2.2.8), encoded by b0030.
- Enzyme_GPR_999_complex → Deoxyadenosine [cytosol] + H+ [cytosol] + H2O [cytosol] + Enzyme_GPR_999. Deoxyadenosine deaminase_k1 (EC 3.5.4.4), encoded by b1623.
- Enzyme_GPR_999_complex → Deoxyinosine [cytosol] + Ammonium [cytosol] + Enzyme_GPR_999. Deoxyadenosine deaminase_k2 (EC 3.5.4.4), encoded by b1623.
- ATP [cytosol] + Enzyme_GPR_1269 → Enzyme_GPR_1269_complex. adenylate cyclase_k1 (EC 4.6.1.1), encoded by b3806.
- Enzyme_GPR_1269_complex → ATP [cytosol] + Enzyme_GPR_1269. adenylate cyclase_k1 (EC 4.6.1.1), encoded by b3806.
- Enzyme_GPR_1269_complex → cAMP [cytosol] + Diphosphate [cytosol] + Enzyme_GPR_1269. adenylate cyclase_k2 (EC 4.6.1.1), encoded by b3806.
- cAMP [cytosol] + H2O [cytosol] + Enzyme_GPR_991 → Enzyme_GPR_991_complex. 3',5'-cyclic-nucleotide phosphodiesterase_k1 (EC 3.1.4.17), encoded by b1489.
- Enzyme_GPR_991_complex → cAMP [cytosol] + H2O [cytosol] + Enzyme_GPR_991. 3',5'-cyclic-nucleotide phosphodiesterase_k1 (EC 3.1.4.17), encoded by b1489.
- 3',5'-Cyclic GMP [cytosol] + H2O [cytosol] + Enzyme_GPR_991 → Enzyme_GPR_991_complex. 3',5'-cyclic-nucleotide phosphodiesterase_k1 (EC 3.1.4.17), encoded by b1489.
- Enzyme_GPR_991_complex → AMP [cytosol] + H+ [cytosol] + Enzyme_GPR_991. 3',5'-cyclic-nucleotide phosphodiesterase_k2 (EC 3.1.4.17), encoded by b1489.
- Enzyme_GPR_991_complex → 3',5'-Cyclic GMP [cytosol] + H2O [cytosol] + Enzyme_GPR_991. 3',5'-cyclic-nucleotide phosphodiesterase_k1 (EC 3.1.4.17), encoded by b1489.
- Enzyme_GPR_991_complex → GMP [cytosol] + H+ [cytosol] + Enzyme_GPR_991. 3',5'-cyclic-nucleotide phosphodiesterase_k2 (EC 3.1.4.17), encoded by b1489.
- ADPribose [cytosol] + H2O [cytosol] + Enzyme_GPR_277 → Enzyme_GPR_277_complex. ADPribose diphosphatase_k1 (EC 3.6.1.13), encoded by b3397 or b3034.
- Enzyme_GPR_277_complex → ADPribose [cytosol] + H2O [cytosol] + Enzyme_GPR_277. ADPribose diphosphatase_k1 (EC 3.6.1.13), encoded by b3397 or b3034.
- Enzyme_GPR_277_complex → AMP [cytosol] + 2 H+ [cytosol] + alpha-D-Ribose 5-phosphate [cytosol] + Enzyme_GPR_277. ADPribose diphosphatase_k2 (EC 3.6.1.13), encoded by b3397 or b3034.
- AMP [cytosol] + H2O [cytosol] + Enzyme_GPR_1030 → Enzyme_GPR_1030_complex. AMP nucleosidase_k1 (EC 3.2.2.4), encoded by b1982.
- Enzyme_GPR_1030_complex → AMP [cytosol] + H2O [cytosol] + Enzyme_GPR_1030. AMP nucleosidase_k1 (EC 3.2.2.4), encoded by b1982.
- Enzyme_GPR_1030_complex → Adenine [cytosol] + alpha-D-Ribose 5-phosphate [cytosol] + Enzyme_GPR_1030. AMP nucleosidase_k2 (EC 3.2.2.4), encoded by b1982.
- P1,P4-Bis(5'-adenosyl) tetraphosphate [cytosol] + H2O [cytosol] + Enzyme_GPR_783 → Enzyme_GPR_783_complex. Ap4A hydrolase_k1 (EC 3.6.1.41), encoded by b0049.
- Enzyme_GPR_783_complex → P1,P4-Bis(5'-adenosyl) tetraphosphate [cytosol] + H2O [cytosol] + Enzyme_GPR_783. Ap4A hydrolase_k1 (EC 3.6.1.41), encoded by b0049.
- Enzyme_GPR_783_complex → 2 ADP [cytosol] + 2 H+ [cytosol] + Enzyme_GPR_783. Ap4A hydrolase_k2 (EC 3.6.1.41), encoded by b0049.
- 2 ATP [cytosol] + H+ [cytosol] + Enzyme_GPR_1333 → Enzyme_GPR_1333_complex. Ap4A synthetase_k1 (EC 2.7.7), encoded by b4129.
- Enzyme_GPR_1333_complex → 2 ATP [cytosol] + H+ [cytosol] + Enzyme_GPR_1333. Ap4A synthetase_k1 (EC 2.7.7), encoded by b4129.
- Enzyme_GPR_1333_complex → P1,P4-Bis(5'-adenosyl) tetraphosphate [cytosol] + Diphosphate [cytosol] + Enzyme_GPR_1333. Ap4A synthetase_k2 (EC 2.7.7), encoded by b4129.
- CMP [cytosol] + H2O [cytosol] + Enzyme_GPR_618 → Enzyme_GPR_618_complex. CMP nucleosidase_k1 (EC 3.2.2.10), encoded by Empty_grRule_344.
- Enzyme_GPR_618_complex → CMP [cytosol] + H2O [cytosol] + Enzyme_GPR_618. CMP nucleosidase_k1 (EC 3.2.2.10), encoded by Empty_grRule_344.
- Enzyme_GPR_618_complex → Cytosine [cytosol] + alpha-D-Ribose 5-phosphate [cytosol] + Enzyme_GPR_618. CMP nucleosidase_k2 (EC 3.2.2.10), encoded by Empty_grRule_344.
- Cytosine [cytosol] + H+ [cytosol] + H2O [cytosol] + Enzyme_GPR_832 → Enzyme_GPR_832_complex. Cytosine deaminase_k1 (EC 3.5.4.1), encoded by b0337.
- Enzyme_GPR_832_complex → Cytosine [cytosol] + H+ [cytosol] + H2O [cytosol] + Enzyme_GPR_832. Cytosine deaminase_k1 (EC 3.5.4.1), encoded by b0337.
- Enzyme_GPR_832_complex → Ammonium [cytosol] + Uracil [cytosol] + Enzyme_GPR_832. Cytosine deaminase_k2 (EC 3.5.4.1), encoded by b0337.
- GTP [cytosol] + Enzyme_GPR_656 → Enzyme_GPR_656_complex. guanylate cyclase_k1 (EC 4.6.1.2), encoded by Empty_grRule_379.
- Enzyme_GPR_656_complex → GTP [cytosol] + Enzyme_GPR_656. guanylate cyclase_k1 (EC 4.6.1.2), encoded by Empty_grRule_379.
- Enzyme_GPR_656_complex → 3',5'-Cyclic GMP [cytosol] + Diphosphate [cytosol] + Enzyme_GPR_656. guanylate cyclase_k2 (EC 4.6.1.2), encoded by Empty_grRule_379.
- ATP [cytosol] + H+ [cytosol] + Nicotinate D-ribonucleotide [cytosol] + Enzyme_GPR_891 → Enzyme_GPR_891_complex. nicotinate-nucleotide adenylyltransferase_k1 (EC 2.7.7.18), encoded by b0639.
- Enzyme_GPR_891_complex → ATP [cytosol] + H+ [cytosol] + Nicotinate D-ribonucleotide [cytosol] + Enzyme_GPR_891. nicotinate-nucleotide adenylyltransferase_k1 (EC 2.7.7.18), encoded by b0639.
- Deamino-NAD+ [cytosol] + Diphosphate [cytosol] + Enzyme_GPR_891 → Enzyme_GPR_891_complex. nicotinate-nucleotide adenylyltransferase_k2 (EC 2.7.7.18), encoded by b0639.
- Enzyme_GPR_891_complex → Deamino-NAD+ [cytosol] + Diphosphate [cytosol] + Enzyme_GPR_891. nicotinate-nucleotide adenylyltransferase_k2 (EC 2.7.7.18), encoded by b0639.
- H2O [periplasm] + Xanthosine 5'-phosphate [periplasm] + Enzyme_GPR_93 → Enzyme_GPR_93_complex. 5'-nucleotidase (XMP)_k1 (EC 3.1.3.5), encoded by b0480 or b4055.
- Enzyme_GPR_93_complex → H2O [periplasm] + Xanthosine 5'-phosphate [periplasm] + Enzyme_GPR_93. 5'-nucleotidase (XMP)_k1 (EC 3.1.3.5), encoded by b0480 or b4055.
- H2O [periplasm] + IMP [periplasm] + Enzyme_GPR_93 → Enzyme_GPR_93_complex. 5'-nucleotidase (IMP)_k1 (EC 3.1.3.5), encoded by b0480 or b4055.
- Enzyme_GPR_93_complex → Phosphate [periplasm] + Xanthosine [periplasm] + Enzyme_GPR_93. 5'-nucleotidase (XMP)_k2 (EC 3.1.3.5), encoded by b0480 or b4055.
- dIMP [periplasm] + H2O [periplasm] + Enzyme_GPR_93 → Enzyme_GPR_93_complex. 5'-nucleotidase (dIMP) (periplasm)_k1 (EC 3.1.3.5), encoded by b0480 or b4055.
- Enzyme_GPR_93_complex → H2O [periplasm] + IMP [periplasm] + Enzyme_GPR_93. 5'-nucleotidase (IMP)_k1 (EC 3.1.3.5), encoded by b0480 or b4055.
- dUMP [periplasm] + H2O [periplasm] + Enzyme_GPR_93 → Enzyme_GPR_93_complex. 5'-nucleotidase (dUMP)_k1 (EC 3.1.3.5), encoded by b0480 or b4055.
- Enzyme_GPR_93_complex → Inosine [periplasm] + Phosphate [periplasm] + Enzyme_GPR_93. 5'-nucleotidase (IMP)_k2 (EC 3.1.3.5), encoded by b0480 or b4055.
- H2O [periplasm] + UMP [periplasm] + Enzyme_GPR_93 → Enzyme_GPR_93_complex. 5'-nucleotidase (UMP)_k1 (EC 3.1.3.5), encoded by b0480 or b4055.
- Enzyme_GPR_93_complex → dIMP [periplasm] + H2O [periplasm] + Enzyme_GPR_93. 5'-nucleotidase (dIMP) (periplasm)_k1 (EC 3.1.3.5), encoded by b0480 or b4055.
- dCMP [periplasm] + H2O [periplasm] + Enzyme_GPR_93 → Enzyme_GPR_93_complex. 5'-nucleotidase (dCMP)_k1 (EC 3.1.3.5), encoded by b0480 or b4055.
- Enzyme_GPR_93_complex → Deoxyinosine [periplasm] + Phosphate [periplasm] + Enzyme_GPR_93. 5'-nucleotidase (dIMP) (periplasm)_k2 (EC 3.1.3.5), encoded by b0480 or b4055.
- CMP [periplasm] + H2O [periplasm] + Enzyme_GPR_93 → Enzyme_GPR_93_complex. 5'-nucleotidase (CMP)_k1 (EC 3.1.3.5), encoded by b0480 or b4055.
- Enzyme_GPR_93_complex → dUMP [periplasm] + H2O [periplasm] + Enzyme_GPR_93. 5'-nucleotidase (dUMP)_k1 (EC 3.1.3.5), encoded by b0480 or b4055.
- dTMP [periplasm] + H2O [periplasm] + Enzyme_GPR_93 → Enzyme_GPR_93_complex. 5'-nucleotidase (dTMP)_k1 (EC 3.1.3.5), encoded by b0480 or b4055.
- Enzyme_GPR_93_complex → Deoxyuridine [periplasm] + Phosphate [periplasm] + Enzyme_GPR_93. 5'-nucleotidase (dUMP)_k2 (EC 3.1.3.5), encoded by b0480 or b4055.
- dAMP [periplasm] + H2O [periplasm] + Enzyme_GPR_93 → Enzyme_GPR_93_complex. 5'-nucleotidase (dAMP)_k1 (EC 3.1.3.5), encoded by b0480 or b4055.
- Enzyme_GPR_93_complex → H2O [periplasm] + UMP [periplasm] + Enzyme_GPR_93. 5'-nucleotidase (UMP)_k1 (EC 3.1.3.5), encoded by b0480 or b4055.
- AMP [periplasm] + H2O [periplasm] + Enzyme_GPR_93 → Enzyme_GPR_93_complex. 5'-nucleotidase (AMP)_k1 (EC 3.1.3.5), encoded by b0480 or b4055.
- Enzyme_GPR_93_complex → Phosphate [periplasm] + Uridine [periplasm] + Enzyme_GPR_93. 5'-nucleotidase (UMP)_k2 (EC 3.1.3.5), encoded by b0480 or b4055.
- dGMP [periplasm] + H2O [periplasm] + Enzyme_GPR_93 → Enzyme_GPR_93_complex. 5'-nucleotidase (dGMP)_k1 (EC 3.1.3.5), encoded by b0480 or b4055.
- Enzyme_GPR_93_complex → dCMP [periplasm] + H2O [periplasm] + Enzyme_GPR_93. 5'-nucleotidase (dCMP)_k1 (EC 3.1.3.5), encoded by b0480 or b4055.
- GMP [periplasm] + H2O [periplasm] + Enzyme_GPR_93 → Enzyme_GPR_93_complex. 5'-nucleotidase (GMP)_k1 (EC 3.1.3.5), encoded by b0480 or b4055.
- Enzyme_GPR_93_complex → Deoxycytidine [periplasm] + Phosphate [periplasm] + Enzyme_GPR_93. 5'-nucleotidase (dCMP)_k2 (EC 3.1.3.5), encoded by b0480 or b4055.
- Enzyme_GPR_93_complex → CMP [periplasm] + H2O [periplasm] + Enzyme_GPR_93. 5'-nucleotidase (CMP)_k1 (EC 3.1.3.5), encoded by b0480 or b4055.
- Enzyme_GPR_93_complex → Cytidine [periplasm] + Phosphate [periplasm] + Enzyme_GPR_93. 5'-nucleotidase (CMP)_k2 (EC 3.1.3.5), encoded by b0480 or b4055.
- Enzyme_GPR_93_complex → dTMP [periplasm] + H2O [periplasm] + Enzyme_GPR_93. 5'-nucleotidase (dTMP)_k1 (EC 3.1.3.5), encoded by b0480 or b4055.
- Enzyme_GPR_93_complex → Phosphate [periplasm] + Thymidine [periplasm] + Enzyme_GPR_93. 5'-nucleotidase (dTMP)_k2 (EC 3.1.3.5), encoded by b0480 or b4055.
- Enzyme_GPR_93_complex → dAMP [periplasm] + H2O [periplasm] + Enzyme_GPR_93. 5'-nucleotidase (dAMP)_k1 (EC 3.1.3.5), encoded by b0480 or b4055.
- Enzyme_GPR_93_complex → Deoxyadenosine [periplasm] + Phosphate [periplasm] + Enzyme_GPR_93. 5'-nucleotidase (dAMP)_k2 (EC 3.1.3.5), encoded by b0480 or b4055.
- Enzyme_GPR_93_complex → AMP [periplasm] + H2O [periplasm] + Enzyme_GPR_93. 5'-nucleotidase (AMP)_k1 (EC 3.1.3.5), encoded by b0480 or b4055.
- Enzyme_GPR_93_complex → Adenosine [periplasm] + Phosphate [periplasm] + Enzyme_GPR_93. 5'-nucleotidase (AMP)_k2 (EC 3.1.3.5), encoded by b0480 or b4055.
- Enzyme_GPR_93_complex → dGMP [periplasm] + H2O [periplasm] + Enzyme_GPR_93. 5'-nucleotidase (dGMP)_k1 (EC 3.1.3.5), encoded by b0480 or b4055.
- Enzyme_GPR_93_complex → Deoxyguanosine [periplasm] + Phosphate [periplasm] + Enzyme_GPR_93. 5'-nucleotidase (dGMP)_k2 (EC 3.1.3.5), encoded by b0480 or b4055.
- Enzyme_GPR_93_complex → GMP [periplasm] + H2O [periplasm] + Enzyme_GPR_93. 5'-nucleotidase (GMP)_k1 (EC 3.1.3.5), encoded by b0480 or b4055.
- Enzyme_GPR_93_complex → Guanosine [periplasm] + Phosphate [periplasm] + Enzyme_GPR_93. 5'-nucleotidase (GMP)_k2 (EC 3.1.3.5), encoded by b0480 or b4055.
- ATP [cytosol] + H2O [cytosol] + Enzyme_GPR_99 → Enzyme_GPR_99_complex. nucleoside-triphosphatase (ATP)_k1 (EC 3.6.1.15), encoded by b0650 or b4161.
- Enzyme_GPR_99_complex → ATP [cytosol] + H2O [cytosol] + Enzyme_GPR_99. nucleoside-triphosphatase (ATP)_k1 (EC 3.6.1.15), encoded by b0650 or b4161.
- Enzyme_GPR_99_complex → ADP [cytosol] + H+ [cytosol] + Phosphate [cytosol] + Enzyme_GPR_99. nucleoside-triphosphatase (ATP)_k2 (EC 3.6.1.15), encoded by b0650 or b4161.
- GTP [periplasm] + H2O [periplasm] + Enzyme_GPR_929 → Enzyme_GPR_929_complex. nucleoside-triphosphatase (GTP) (periplasm)_k1 (EC 3.6.1.15), encoded by b0980.
- Enzyme_GPR_929_complex → GTP [periplasm] + H2O [periplasm] + Enzyme_GPR_929. nucleoside-triphosphatase (GTP) (periplasm)_k1 (EC 3.6.1.15), encoded by b0980.
- Enzyme_GPR_929_complex → GDP [periplasm] + H+ [periplasm] + Phosphate [periplasm] + Enzyme_GPR_929. nucleoside-triphosphatase (GTP) (periplasm)_k2 (EC 3.6.1.15), encoded by b0980.